Histidine metabolism in Marivirga tractuosa DSM 4126
Subsystem of KBase model GCF_000183425.1, a genome-scale metabolic model of Marivirga tractuosa DSM 4126. It holds 15 reactions and 15 genes.
The model file names no subsystems; reactions are grouped by the subsystem or pathway that their identifiers have in BiGG, VMH, KEGG or MetaCyc, so a group may be only a fragment of its pathway.

- 2-Oxoglutarate + L-histidinol-phosphate <-> L-Glutamate + imidazole acetol-phosphate in the cytosol. 5-Amino-2-oxopentanoate:2-oxoglutarate aminotransferase (EC 2.6.1.9), encoded by FTRAC_RS00400.
- L-Glutamate + Formamide -> H2O + N-Formimino-L-glutamate in the cytosol. N-Formimino-L-glutamate formiminohydrolase (EC 3.5.3.8), encoded by FTRAC_RS18000.
- ATP + PRPP -> PPi + H+ + Phosphoribosyl-ATP in the cytosol. 1-(5-phospho-D-ribosyl)-ATP:diphosphate phospho-alpha-D-ribosyl-transferase (EC 2.4.2.17), encoded by FTRAC_RS00410.
- H2O + Phosphoribosyl-ATP -> PPi + 2 H+ + Phosphoribosyl-AMP in the cytosol. Phosphoribosyl-ATP pyrophosphohydrolase (EC 3.6.1.31), encoded by FTRAC_RS16050.
- H2O + Phosphoribosyl-AMP <-> phosphoribosylformiminoaicar-phosphate in the cytosol. 1-(5-phospho-D-ribosyl)-AMP 1,6-hydrolase (EC 3.5.4.19), encoded by FTRAC_RS16050.
- H+ + phosphoribosylformiminoaicar-phosphate <-> phosphoribulosylformimino-AICAR-phosphate in the cytosol. N-(5'-Phospho-D-ribosylformimino)-5-amino-1- (5''-phospho-D-ribosyl)-4-imidazolecarboxamide ketol-isomerase (EC 5.3.1.16), encoded by FTRAC_RS16040 and FTRAC_RS10195.
- L-Glutamine + phosphoribulosylformimino-AICAR-phosphate -> L-Glutamate + 2 H+ + D-erythro-imidazol-glycerol-phosphate + AICAR in the cytosol. Imidazole-glycerol-3-phosphate synthase (EC 2.4.2.-, 4.1.3.-, 4.3.2.10), encoded by FTRAC_RS16045 and FTRAC_RS16035.
- D-erythro-imidazol-glycerol-phosphate -> H2O + imidazole acetol-phosphate in the cytosol. D-erythro-1-(Imidazol-4-yl)glycerol 3-phosphate hydro-lyase (EC 4.2.1.19), encoded by FTRAC_RS05975.
- H2O + L-histidinol-phosphate -> Phosphate + L-Histidinol in the cytosol. L-Histidinol-phosphate phosphohydrolase (EC 3.1.3.15), encoded by FTRAC_RS05975.
- NAD + L-Histidinol <-> NADH + H+ + L-Histidinal in the cytosol. L-Histidinol:NAD+ oxidoreductase (EC 1.1.1.23), encoded by FTRAC_RS00405.
- H2O + NAD + L-Histidinal -> NADH + 2 H+ + L-Histidine in the cytosol. L-Histidinal:NAD+ oxidoreductase (EC 1.1.1.23), encoded by FTRAC_RS00405.
- L-Histidine -> NH3 + Urocanate in the cytosol. L-histidine ammonia-lyase (urocanate-forming) (EC 4.3.1.3), encoded by FTRAC_RS07585.
- H+ + 4-Imidazolone-5-propanoate <-> H2O + Urocanate in the cytosol. 4,5-Dihydro-4-oxo-5-imidazolepropanoate hydro-lyase (EC 4.2.1.49), encoded by FTRAC_RS00490.
- H2O + H+ + 4-Imidazolone-5-propanoate -> N-Formimino-L-glutamate in the cytosol. 4-imidazolone-5-propanoate amidohydrolase (EC 3.5.2.7), encoded by FTRAC_RS18005.
- H2O + NAD + Imidazole acetaldehyde -> NADH + 2 H+ + 4-Imidazoleacetate in the cytosol. Imidazole acetaldehyde:NAD+ oxidoreductase (EC 1.2.1.3), encoded by FTRAC_RS04790 and FTRAC_RS11135.

Genes: FTRAC_RS00400, FTRAC_RS07585, FTRAC_RS00410, FTRAC_RS05975, FTRAC_RS00405, FTRAC_RS16050, FTRAC_RS16040, FTRAC_RS10195, FTRAC_RS18005, FTRAC_RS16045, FTRAC_RS16035, FTRAC_RS04790, FTRAC_RS11135, FTRAC_RS18000, FTRAC_RS00490